Mergem of iABA974 (mergem v1.1.0) (AzizBenA/iABA974_SoF1_GEM): Redox Metabolism
Organism: an organism or community that the file does not name
4 reactions and 6 genes.
The model file names no subsystems; reactions are grouped by the subsystem or pathway that their identifiers have in BiGG, VMH, KEGG or MetaCyc, so a group may be only a fragment of its pathway.

reaction | equation | compartment | EC | gene rule | PMID
ALDD1: Aldehyde dehydrogenase  formaldehyde  NAD | Formaldehyde + H2O + NAD+ -> Formate + 2 H+ + NADH | cytosol | 1.2.1.46 | AAFOLC_08760 or AAFOLC_11865 or AAFOLC_19960 | -
NMO: Nitronate Monooxygenase | Reduced FMN + O2 + Ethylnitronate -> Acetaldehyde + FMN + Nitrite + H2O | cytosol | - | AAFOLC_19415 | -
CMCBTFL | Carboxymycobactin T (R=8 carbon, final carbon is carboxyl group) [cytosol] + Iron (Fe3+) [extracellular space] -> Iron(III) chelated carboxymycobactin T (R=8 carbon, final carbon is carboxyl group) [cytosol] | several | - | AAFOLC_07165 and AAFOLC_18485 | -
CMCBTFU | Iron(III) chelated carboxymycobactin T (R=8 carbon, final carbon is carboxyl group) -> Carboxymycobactin T (R=8 carbon, final carbon is carboxyl group) + Iron (Fe3+) | cytosol | - | AAFOLC_07165 and AAFOLC_18485 | -

Genes: AAFOLC_08760, AAFOLC_11865, AAFOLC_19960, AAFOLC_07165, AAFOLC_18485, AAFOLC_19415